# Carbon metabolism - Kaistella jeonii
KEGG pathway cjg01200
Organism: Kaistella jeonii (Prokaryotes > Bacteria > Bacteroidota > Kaistella)
Projected from a reference pathway through KEGG orthologs, so not all of it need apply to this organism.
Class: Pathway map

Pentose phosphate pathway (Pentose phosphate cycle) (module M00004, complete in this genome)
1. beta-D-Glucose 6-phosphate => D-Glucono-1,5-lactone 6-phosphate. beta-D-Glucose 6-phosphate + NADP+ <=> D-Glucono-1,5-lactone 6-phosphate + NADPH + H+ (R02736, EC 1.1.1.363, 1.1.1.49). Catalysed by glucose-6-phosphate 1-dehydrogenase: zwf (NCTC13459_02959). Alternatively: beta-D-Glucose 6-phosphate + NAD+ <=> D-Glucono-1,5-lactone 6-phosphate + NADH + H+ (R10907, EC 1.1.1.363). Catalysed by glucose-6-phosphate 1-dehydrogenase: zwf.
2. D-Glucono-1,5-lactone 6-phosphate => 6-Phospho-D-gluconate. D-Glucono-1,5-lactone 6-phosphate + H2O <=> 6-Phospho-D-gluconate (R02035, EC 3.1.1.31). Catalysed by 6-phosphogluconolactonase: pgl (NCTC13459_02960).
3. 6-Phospho-D-gluconate => D-Ribulose 5-phosphate. 6-Phospho-D-gluconate + NADP+ <=> D-Ribulose 5-phosphate + CO2 + NADPH + H+ (R01528, EC 1.1.1.44). Catalysed by 6-phosphogluconate dehydrogenase: yqjI (NCTC13459_02958). Alternatively: 6-Phospho-D-gluconate + NAD+ <=> D-Ribulose 5-phosphate + CO2 + NADH + H+ (R10221, EC 1.1.1.343). Catalysed by 6-phosphogluconate dehydrogenase: yqjI.
4. D-Ribulose 5-phosphate <=> D-Xylulose 5-phosphate (R01529, EC 5.1.3.1). Catalysed by ribulose-phosphate 3-epimerase: rpe (NCTC13459_00625).
5. From the product of step 3: D-Ribulose 5-phosphate <=> D-Ribose 5-phosphate. D-Ribose 5-phosphate <=> D-Ribulose 5-phosphate (R01056, EC 5.3.1.6). Catalysed by ribose 5-phosphate isomerase B: rpiB_1 (NCTC13459_02052), rpiB_2 (NCTC13459_02955).
6. D-Ribose 5-phosphate + D-Xylulose 5-phosphate <=> Sedoheptulose 7-phosphate + D-Glyceraldehyde 3-phosphate. Sedoheptulose 7-phosphate + D-Glyceraldehyde 3-phosphate <=> D-Ribose 5-phosphate + D-Xylulose 5-phosphate (R01641, EC 2.2.1.1). Catalysed by transketolase: tkt_1 (NCTC13459_02954), dxs (NCTC13459_03064), tkt_2 (NCTC13459_03065).
7. Sedoheptulose 7-phosphate + D-Glyceraldehyde 3-phosphate <=> D-Erythrose 4-phosphate + D-Fructose 6-phosphate (R08575, EC 2.2.1.2). Catalysed by transaldolase: tal_1 (NCTC13459_00412), tal_2 (NCTC13459_02956).
8. D-Erythrose 4-phosphate + D-Xylulose 5-phosphate <=> D-Fructose 6-phosphate + D-Glyceraldehyde 3-phosphate. D-Fructose 6-phosphate + D-Glyceraldehyde 3-phosphate <=> D-Erythrose 4-phosphate + D-Xylulose 5-phosphate (R01067, EC 2.2.1.1). Catalysed by transketolase: tkt_1, dxs, tkt_2.
9. D-Fructose 6-phosphate <=> alpha-D-Glucose 6-phosphate. alpha-D-Glucose 6-phosphate <=> D-Fructose 6-phosphate (R13199, EC 5.3.1.9). Catalysed by glucose-6-phosphate isomerase: pgi_1 (NCTC13459_02290), pgi_2 (NCTC13459_02963).
10. alpha-D-Glucose 6-phosphate <=> beta-D-Glucose 6-phosphate (R02739, EC 5.3.1.9). Catalysed by glucose-6-phosphate isomerase: pgi_1, pgi_2.

Glycolysis (Embden-Meyerhof pathway), glucose => pyruvate (module M00001, complete in this genome)
1. alpha-D-Glucose => alpha-D-Glucose 6-phosphate. ATP + alpha-D-Glucose <=> ADP + alpha-D-Glucose 6-phosphate (R01786, EC 2.7.1.2). Catalysed by glucokinase: glk_1 (NCTC13459_00821), glk_2 (NCTC13459_02964); glucokinase: glcK (NCTC13459_01975).
2. alpha-D-Glucose 6-phosphate <=> D-Fructose 6-phosphate. Reaction R13199 (pgi_1, pgi_2), as in step 9 of module M00004.
3. D-Fructose 6-phosphate => D-Fructose 1,6-bisphosphate. ATP + D-Fructose 6-phosphate <=> ADP + D-Fructose 1,6-bisphosphate (R00756, EC 2.7.1.11). Catalysed by 6-phosphofructokinase 1: pfkA (NCTC13459_01163).
4. D-Fructose 1,6-bisphosphate <=> Glycerone phosphate + D-Glyceraldehyde 3-phosphate (R01068, EC 4.1.2.13). Catalysed by fructose-bisphosphate aldolase, class I: fda (NCTC13459_02948); fructose-bisphosphate aldolase, class II: fbaA (NCTC13459_01958).
5. Glycerone phosphate <=> D-Glyceraldehyde 3-phosphate. D-Glyceraldehyde 3-phosphate <=> Glycerone phosphate (R01015, EC 5.3.1.1). Catalysed by triosephosphate isomerase (TIM): tpiA (NCTC13459_00807).
6. D-Glyceraldehyde 3-phosphate <=> 3-Phospho-D-glyceroyl phosphate. D-Glyceraldehyde 3-phosphate + Orthophosphate + NAD+ <=> 3-Phospho-D-glyceroyl phosphate + NADH + H+ (R01061, EC 1.2.1.12). Catalysed by glyceraldehyde 3-phosphate dehydrogenase (phosphorylating): gapA (NCTC13459_01164).
7. 3-Phospho-D-glyceroyl phosphate <=> 3-Phospho-D-glycerate. ATP + 3-Phospho-D-glycerate <=> ADP + 3-Phospho-D-glyceroyl phosphate (R01512, EC 2.7.2.3). Catalysed by phosphoglycerate kinase: pgk (NCTC13459_02053).
8. 3-Phospho-D-glycerate <=> 2-Phospho-D-glycerate. 2-Phospho-D-glycerate <=> 3-Phospho-D-glycerate (R01518, EC 5.4.2.12). Catalysed by 2,3-bisphosphoglycerate-independent phosphoglycerate mutase: gpmI (NCTC13459_00660).
9. 2-Phospho-D-glycerate <=> Phosphoenolpyruvate. 2-Phospho-D-glycerate <=> Phosphoenolpyruvate + H2O (R00658, EC 4.2.1.11). Catalysed by enolase 1/2/3: eno (NCTC13459_01598).
10. Phosphoenolpyruvate => Pyruvate. ATP + Pyruvate <=> ADP + Phosphoenolpyruvate (R00200, EC 2.7.1.40). Catalysed by pyruvate kinase: pyk (NCTC13459_02475).

Citrate cycle (TCA cycle, Krebs cycle) (module M00009, complete in this genome)
1. Acetyl-CoA + Oxaloacetate <=> Citrate. Citrate + CoA <=> Acetyl-CoA + H2O + Oxaloacetate (R00351, EC 2.3.3.1). Catalysed by citrate synthase: gltA2 (NCTC13459_01597).
2. Citrate => Isocitrate. Citrate <=> cis-Aconitate + H2O (R01325, EC 4.2.1.3). Catalysed by aconitate hydratase: acn (NCTC13459_02333). Then: Isocitrate <=> cis-Aconitate + H2O (R01900, EC 4.2.1.3). Catalysed by aconitate hydratase: acn. Alternatively: Citrate <=> Isocitrate (R01324, EC 4.2.1.3). Catalysed by aconitate hydratase: acn.
3. Isocitrate => 2-Oxoglutarate. Isocitrate + NADP+ <=> Oxalosuccinate + NADPH + H+ (R01899, EC 1.1.1.42). Catalysed by isocitrate dehydrogenase: icd_1 (NCTC13459_00384), icd_2 (NCTC13459_02606). Then: Oxalosuccinate <=> 2-Oxoglutarate + CO2 (R00268, EC 1.1.1.42). Catalysed by isocitrate dehydrogenase: icd_1, icd_2. Alternatively: Isocitrate + NADP+ <=> 2-Oxoglutarate + CO2 + NADPH + H+ (R00267, EC 1.1.1.42). Catalysed by isocitrate dehydrogenase: icd_1, icd_2.
4. 2-Oxoglutarate + Enzyme N6-(lipoyl)lysine => [Dihydrolipoyllysine-residue succinyltransferase] S-succinyldihydrolipoyllysine. 2-Oxoglutarate + Thiamin diphosphate <=> 3-Carboxy-1-hydroxypropyl-ThPP + CO2 (R00621, EC 1.2.4.2). Catalysed by 2-oxoglutarate dehydrogenase E1 component: sucA (NCTC13459_00151). Then: 3-Carboxy-1-hydroxypropyl-ThPP + Enzyme N6-(lipoyl)lysine <=> [Dihydrolipoyllysine-residue succinyltransferase] S-succinyldihydrolipoyllysine + Thiamin diphosphate (R03316, EC 1.2.4.2). Catalysed by 2-oxoglutarate dehydrogenase E1 component: sucA. Alternatively: 2-Oxoglutarate + Enzyme N6-(lipoyl)lysine <=> [Dihydrolipoyllysine-residue succinyltransferase] S-succinyldihydrolipoyllysine + CO2 (R01700, EC 1.2.4.2). Catalysed by 2-oxoglutarate dehydrogenase E1 component: sucA.
5. [Dihydrolipoyllysine-residue succinyltransferase] S-succinyldihydrolipoyllysine => Succinyl-CoA + Enzyme N6-(dihydrolipoyl)lysine. Succinyl-CoA + Enzyme N6-(dihydrolipoyl)lysine <=> CoA + [Dihydrolipoyllysine-residue succinyltransferase] S-succinyldihydrolipoyllysine (R02570, EC 2.3.1.61). Catalysed by 2-oxoglutarate dehydrogenase E2 component (dihydrolipoamide succinyltransferase): sucB (NCTC13459_00153), pdhC_2 (NCTC13459_00846).
6. Enzyme N6-(dihydrolipoyl)lysine => Enzyme N6-(lipoyl)lysine. Enzyme N6-(dihydrolipoyl)lysine + NAD+ <=> Enzyme N6-(lipoyl)lysine + NADH + H+ (R07618, EC 1.8.1.4). Catalysed by dihydrolipoyl dehydrogenase: lpd (NCTC13459_00459), NCTC13459_00971.
7. Succinyl-CoA <=> Succinate. ATP + Succinate + CoA <=> ADP + Orthophosphate + Succinyl-CoA (R00405, EC 6.2.1.5). Catalysed by succinyl-CoA synthetase alpha subunit: sucD (NCTC13459_02753); succinyl-CoA synthetase beta subunit: sucC (NCTC13459_02510).
8. Succinate <=> Fumarate. Quinone + Succinate <=> Hydroquinone + Fumarate (R02164, EC 1.3.5.1). Catalysed by succinate dehydrogenase flavoprotein subunit: frdA (NCTC13459_01578); succinate dehydrogenase iron-sulfur subunit: frdB (NCTC13459_01577); succinate dehydrogenase cytochrome b subunit: NCTC13459_01579.
9. Fumarate <=> (S)-Malate. (S)-Malate <=> Fumarate + H2O (R01082, EC 4.2.1.2). Catalysed by fumarate hydratase, class II: fumC (NCTC13459_02222).
10. (S)-Malate => Oxaloacetate. (S)-Malate + NAD+ <=> Oxaloacetate + NADH + H+ (R00342, EC 1.1.1.37). Catalysed by malate dehydrogenase: mdh (NCTC13459_01374). Alternatively: (S)-Malate + Quinone <=> Oxaloacetate + Hydroquinone (R00361, EC 1.1.5.4). Catalysed by malate dehydrogenase (quinone): mqo (NCTC13459_01031).

Glyoxylate cycle (module M00012, complete in this genome)
1. Acetyl-CoA + Oxaloacetate <=> Citrate. Reaction R00351 (gltA2), as in step 1 of module M00009.
2. Citrate => cis-Aconitate. Reaction R01325 (acn), as in step 2 of module M00009.
3. cis-Aconitate => Isocitrate. Reaction R01900 (acn), as in step 2 of module M00009.
4. Isocitrate => Glyoxylate. Isocitrate <=> Succinate + Glyoxylate (R00479, EC 4.1.3.1). Catalysed by isocitrate/methylisocitrate lyase: aceA (NCTC13459_01176).
5. Acetyl-CoA + Glyoxylate <=> (S)-Malate. (S)-Malate + CoA <=> Acetyl-CoA + H2O + Glyoxylate (R00472, EC 2.3.3.9). Catalysed by malate synthase: aceB (NCTC13459_01177).
6. (S)-Malate <=> Oxaloacetate. Reaction R00342 (mdh), as in step 10 of module M00009.

Glycine cleavage system (module M00621, complete in this genome)
1. Glycine + Lipoylprotein <=> [Protein]-S8-aminomethyldihydrolipoyllysine + CO2 (R03425, EC 1.4.4.2). Catalysed by glycine cleavage system P protein (glycine dehydrogenase): gcvP (NCTC13459_00395).
2. [Protein]-S8-aminomethyldihydrolipoyllysine + Tetrahydrofolate <=> Dihydrolipoylprotein + 5,10-Methylenetetrahydrofolate + Ammonia (R04125, EC 2.1.2.10). Catalysed by glycine cleavage system T protein (aminomethyltransferase): gcvT (NCTC13459_03108).
3. Dihydrolipoylprotein => Lipoylprotein. Dihydrolipoylprotein + NAD+ <=> Lipoylprotein + NADH + H+ (R03815, EC 1.8.1.4). Catalysed by dihydrolipoyl dehydrogenase: lpd, NCTC13459_00971.
4. From the substrate of step 2: Glycine + Tetrahydrofolate => Ammonia + 5,10-Methylenetetrahydrofolate. Glycine + Tetrahydrofolate + NAD+ <=> 5,10-Methylenetetrahydrofolate + Ammonia + CO2 + NADH + H+ (R01221, EC 1.4.1.27). Catalysed by glycine cleavage system P protein (glycine dehydrogenase): gcvP; dihydrolipoyl dehydrogenase: lpd, NCTC13459_00971; glycine cleavage system T protein (aminomethyltransferase): gcvT; glycine cleavage system H protein: gcvH (NCTC13459_01349).

Cysteine biosynthesis, serine => cysteine (module M00021, complete in this genome)
1. L-Serine => O-Acetyl-L-serine. L-Serine + Acetyl-CoA <=> O-Acetyl-L-serine + CoA (R00586, EC 2.3.1.30). Catalysed by serine O-acetyltransferase: cysE_1 (NCTC13459_01375), cysE_2 (NCTC13459_01827).
2. O-Acetyl-L-serine + Hydrogen sulfide => L-Cysteine. O-Acetyl-L-serine + Hydrogen sulfide <=> L-Cysteine + Acetate (R00897, EC 2.5.1.47). Catalysed by cysteine synthase: cysK (NCTC13459_01376).

CAM (Crassulacean acid metabolism), light (module M00169, complete in this genome)
1. (S)-Malate <=> Pyruvate + CO2. (S)-Malate + NADP+ <=> Pyruvate + CO2 + NADPH + H+ (R00216, EC 1.1.1.40). Catalysed by malate dehydrogenase (oxaloacetate-decarboxylating)(NADP+): maeB (NCTC13459_02545).
2. Pyruvate => Phosphoenolpyruvate. ATP + Pyruvate + Orthophosphate <=> AMP + Phosphoenolpyruvate + Diphosphate (R00206, EC 2.7.9.1). Catalysed by pyruvate, orthophosphate dikinase: ppdK_1 (NCTC13459_00614).

Reductive pentose phosphate cycle (Calvin cycle) (module M00165, partly present)
1. CO2 + D-Ribulose 1,5-bisphosphate => 3-Phospho-D-glycerate. Reaction R00024. No gene is listed for this step.
2. 3-Phospho-D-glycerate <=> 3-Phospho-D-glyceroyl phosphate. Reaction R01512 (pgk), as in step 7 of module M00001.
3. 3-Phospho-D-glyceroyl phosphate <=> D-Glyceraldehyde 3-phosphate. Reaction R01061 (gapA), as in step 6 of module M00001.
4. D-Glyceraldehyde 3-phosphate <=> Glycerone phosphate. Reaction R01015 (tpiA), as in step 5 of module M00001.
5. D-Glyceraldehyde 3-phosphate + Glycerone phosphate <=> D-Fructose 1,6-bisphosphate. Reaction R01068 (fda, fbaA), as in step 4 of module M00001.
6. D-Fructose 1,6-bisphosphate => D-Fructose 6-phosphate. D-Fructose 1,6-bisphosphate + H2O <=> D-Fructose 6-phosphate + Orthophosphate (R00762, EC 3.1.3.11). Catalysed by fructose-1,6-bisphosphatase I: fbp (NCTC13459_02773).
7. D-Fructose 6-phosphate + D-Glyceraldehyde 3-phosphate <=> D-Erythrose 4-phosphate + D-Xylulose 5-phosphate. Reaction R01067 (tkt_1, dxs, tkt_2), as in step 8 of module M00004.
8. D-Erythrose 4-phosphate + Glycerone phosphate => Sedoheptulose 1,7-bisphosphate. Sedoheptulose 1,7-bisphosphate <=> Glycerone phosphate + D-Erythrose 4-phosphate (R01829, EC 4.1.2.13). Catalysed by fructose-bisphosphate aldolase, class I: fda; fructose-bisphosphate aldolase, class II: fbaA.
9. From the product of step 7: D-Erythrose 4-phosphate + D-Fructose 6-phosphate <=> Sedoheptulose 7-phosphate + D-Glyceraldehyde 3-phosphate. Reaction R08575 (tal_1, tal_2), as in step 7 of module M00004.
10. From the product of step 8: Sedoheptulose 1,7-bisphosphate => Sedoheptulose 7-phosphate. Reaction R01845. No gene is listed for this step.
11. Sedoheptulose 7-phosphate + D-Glyceraldehyde 3-phosphate <=> D-Ribose 5-phosphate + D-Xylulose 5-phosphate. Reaction R01641 (tkt_1, dxs, tkt_2), as in step 6 of module M00004.
12. D-Ribose 5-phosphate <=> D-Ribulose 5-phosphate. Reaction R01056 (rpiB_1, rpiB_2), as in step 5 of module M00004.
13. From the product of step 11: D-Xylulose 5-phosphate <=> D-Ribulose 5-phosphate. Reaction R01529 (rpe), as in step 4 of module M00004.
14. D-Ribulose 5-phosphate => D-Ribulose 1,5-bisphosphate. Reaction R01523. No gene is listed for this step.

Serine biosynthesis, glycerate-3P => serine (module M00020, partly present)
1. 3-Phospho-D-glycerate => 3-Phosphonooxypyruvate. 3-Phospho-D-glycerate + NAD+ <=> 3-Phosphonooxypyruvate + NADH + H+ (R01513, EC 1.1.1.95). Catalysed by D-3-phosphoglycerate dehydrogenase / 2-oxoglutarate reductase: serA_1 (NCTC13459_00464), serA_2 (NCTC13459_02326), serA_3 (NCTC13459_03111).
2. 3-Phosphonooxypyruvate => O-Phospho-L-serine. O-Phospho-L-serine + 2-Oxoglutarate <=> 3-Phosphonooxypyruvate + L-Glutamate (R04173, EC 2.6.1.52). Catalysed by phosphoserine aminotransferase: serC (NCTC13459_00465).
3. O-Phospho-L-serine => L-Serine. Reaction R00582. No gene is listed for this step.

C4-dicarboxylic acid cycle, phosphoenolpyruvate carboxykinase type (module M00170, partly present)
1. Phosphoenolpyruvate => Oxaloacetate. Orthophosphate + Oxaloacetate <=> H2O + Phosphoenolpyruvate + CO2 (R00345, EC 4.1.1.31). Catalysed by phosphoenolpyruvate carboxylase: ppc (NCTC13459_00061).
2. Oxaloacetate <=> L-Aspartate. Reaction R00355. No gene is listed for this step.
3. L-Aspartate <=> Oxaloacetate. Reaction R00355. No gene is listed for this step.
4. Oxaloacetate => Phosphoenolpyruvate. ATP + Oxaloacetate <=> ADP + Phosphoenolpyruvate + CO2 (R00341, EC 4.1.1.49). Catalysed by phosphoenolpyruvate carboxykinase (ATP): pckA (NCTC13459_01789).

Propanoyl-CoA metabolism, propanoyl-CoA => succinyl-CoA (module M00741, partly present)
1. Propanoyl-CoA => (S)-Methylmalonyl-CoA. Reaction R01859. No gene is listed for this step.
2. (S)-Methylmalonyl-CoA => (R)-Methylmalonyl-CoA. (R)-Methylmalonyl-CoA <=> (S)-Methylmalonyl-CoA (R02765, EC 5.1.99.1). Catalysed by methylmalonyl-CoA/ethylmalonyl-CoA epimerase: NCTC13459_01070.
3. (R)-Methylmalonyl-CoA <=> Succinyl-CoA (R00833, EC 5.4.99.2). Catalysed by methylmalonyl-CoA mutase: mutA (NCTC13459_00367), mutB (NCTC13459_02217).

Further reactions
* Acetyl-CoA => Malonyl-CoA. ATP + Acetyl-CoA + HCO3- <=> ADP + Orthophosphate + Malonyl-CoA (R00742, EC 6.4.1.2). Catalysed by acetyl-CoA carboxylase, biotin carboxylase subunit: accC (NCTC13459_01481); acetyl-CoA carboxylase carboxyl transferase subunit alpha: accA (NCTC13459_01474); acetyl-CoA carboxylase carboxyl transferase subunit beta: accD (NCTC13459_01957); acetyl-CoA carboxylase biotin carboxyl carrier protein: accB (NCTC13459_01482).
* Crotonoyl-CoA <=> (S)-3-Hydroxybutanoyl-CoA. (S)-3-Hydroxybutanoyl-CoA <=> Crotonoyl-CoA + H2O (R03026, EC 4.2.1.150). Catalysed by short-chain-enoyl-CoA hydratase: echA8_2 (NCTC13459_02349).
* (S)-3-Hydroxybutanoyl-CoA <=> Acetoacetyl-CoA. (S)-3-Hydroxybutanoyl-CoA + NAD+ <=> Acetoacetyl-CoA + NADH + H+ (R01975, EC 1.1.1.35). Catalysed by 3-hydroxyacyl-CoA dehydrogenase: fadB2 (NCTC13459_00990); 3-hydroxyacyl-CoA dehydrogenase: NCTC13459_00357.
* Acetoacetyl-CoA <=> Acetyl-CoA. 2 Acetyl-CoA <=> CoA + Acetoacetyl-CoA (R00238, EC 2.3.1.9). Catalysed by acetyl-CoA C-acetyltransferase: thlA_2 (NCTC13459_00378).
* (R)-3-Hydroxybutanoyl-CoA <=> Crotonoyl-CoA. (R)-3-Hydroxybutanoyl-CoA <=> Crotonoyl-CoA + H2O (R03027, EC 4.2.1.55). Catalysed by 3-hydroxybutyryl-CoA dehydratase: phaJ (NCTC13459_01817).
* (2S)-Ethylmalonyl-CoA <=> (2R)-Ethylmalonyl-CoA (R09979, EC 5.1.99.1). Catalysed by methylmalonyl-CoA/ethylmalonyl-CoA epimerase: NCTC13459_01070.
* Hydrogen peroxide => Oxygen. 2 Hydrogen peroxide <=> Oxygen + 2 H2O (R00009, EC 1.11.1.6). Catalysed by catalase: katE (NCTC13459_01359), katA_1 (NCTC13459_02350), katA_2 (NCTC13459_03080).
* Glycine => L-Serine. 5,10-Methylenetetrahydrofolate + Glycine + H2O <=> Tetrahydrofolate + L-Serine (R00945, EC 2.1.2.1). Catalysed by glycine hydroxymethyltransferase: glyA2 (NCTC13459_02648).
* Coenzyme M 7-mercaptoheptanoylthreonine-phosphate heterodisulfide => Coenzyme B + Coenzyme M. Coenzyme M 7-mercaptoheptanoylthreonine-phosphate heterodisulfide + Dihydromethanophenazine <=> Coenzyme B + Coenzyme M + Methanophenazine (R04540, EC 1.8.98.1). Catalysed by heterodisulfide reductase subunit D: glpC (NCTC13459_02299).
* Acetate <=> Acetyl phosphate. ATP + Acetate <=> ADP + Acetyl phosphate (R00315, EC 2.7.2.1). Catalysed by acetate kinase: ackA (NCTC13459_02945).
* Acetate => Acetyl-CoA. ATP + Acetate + CoA <=> AMP + Diphosphate + Acetyl-CoA (R00235, EC 6.2.1.1). Catalysed by acetyl-CoA synthetase: acsA_1 (NCTC13459_00420).
* Formate + Tetrahydrofolate => 10-Formyltetrahydrofolate. Tetrahydrofolate + Formate + ATP <=> ADP + Orthophosphate + 10-Formyltetrahydrofolate (R00943, EC 6.3.4.3). Catalysed by formate--tetrahydrofolate ligase: fhs (NCTC13459_01211).
* 10-Formyltetrahydrofolate => 5,10-Methenyltetrahydrofolate. 5,10-Methenyltetrahydrofolate + H2O <=> 10-Formyltetrahydrofolate + H+ (R01655, EC 3.5.4.9). Catalysed by methylenetetrahydrofolate dehydrogenase (NADP+) / methenyltetrahydrofolate cyclohydrolase: folD (NCTC13459_02289).
* 5,10-Methenyltetrahydrofolate => 5,10-Methylenetetrahydrofolate. 5,10-Methylenetetrahydrofolate + NADP+ <=> 5,10-Methenyltetrahydrofolate + NADPH (R01220, EC 1.5.1.5). Catalysed by methylenetetrahydrofolate dehydrogenase (NADP+) / methenyltetrahydrofolate cyclohydrolase: folD.
* 5,10-Methylenetetrahydrofolate => 5-Methyltetrahydrofolate. 5-Methyltetrahydrofolate + NAD+ <=> 5,10-Methylenetetrahydrofolate + NADH + H+ (R07168, EC 1.5.1.54). Catalysed by methylenetetrahydrofolate reductase (NADH): metF (NCTC13459_01663).
* D-Ribose 5-phosphate <=> 5-Phospho-alpha-D-ribose 1-diphosphate. ATP + D-Ribose 5-phosphate <=> AMP + 5-Phospho-alpha-D-ribose 1-diphosphate (R01049, EC 2.7.6.1). Catalysed by ribose-phosphate pyrophosphokinase: prs (NCTC13459_02099).
* (Z)-But-2-ene-1,2,3-tricarboxylate <=> (2S,3R)-3-Hydroxybutane-1,2,3-tricarboxylate. (2S,3R)-3-Hydroxybutane-1,2,3-tricarboxylate <=> (Z)-But-2-ene-1,2,3-tricarboxylate + H2O (R04425, EC 4.2.1.99). Catalysed by aconitate hydratase A / 2-methylisocitrate dehydratase: acn.
* Pyruvate => Acetyl-CoA. Pyruvate + CoA + NAD+ <=> Acetyl-CoA + CO2 + NADH + H+ (R00209, EC 1.2.1.104). Catalysed by pyruvate dehydrogenase E1 component subunit alpha: acoA (NCTC13459_00743); pyruvate dehydrogenase E1 component subunit beta: bfmBAB_2 (NCTC13459_01149); dihydrolipoyl dehydrogenase: lpd, NCTC13459_00971; pyruvate dehydrogenase E2 component (dihydrolipoyllysine-residue acetyltransferase): pdhC_1 (NCTC13459_00742).
* (S)-3-Hydroxybutanoyl-CoA <=> Acetoacetyl-CoA. (S)-3-Hydroxybutanoyl-CoA + NADP+ <=> Acetoacetyl-CoA + NADPH + H+ (R01976, EC 1.1.1.157). Catalysed by 3-hydroxybutyryl-CoA dehydrogenase: paaH_1 (NCTC13459_00313), fadB2, paaH_2 (NCTC13459_01537).
* 2-Oxoglutarate => Succinyl-CoA. 2-Oxoglutarate + CoA + NAD+ <=> Succinyl-CoA + CO2 + NADH + H+ (R08549, EC 1.2.1.105). Catalysed by 2-oxoglutarate dehydrogenase E1 component: sucA; dihydrolipoyl dehydrogenase: lpd, NCTC13459_00971; 2-oxoglutarate dehydrogenase E2 component (dihydrolipoamide succinyltransferase): sucB, pdhC_2.
* alpha-D-Glucose 6-phosphate <=> beta-D-Fructose 6-phosphate (R02740, EC 5.3.1.9). Catalysed by glucose-6-phosphate isomerase: pgi_1, pgi_2.
* L-Serine => Ammonia + Pyruvate. L-Serine <=> Pyruvate + Ammonia (R00220, EC 4.3.1.17). Catalysed by L-serine dehydratase: tdcG (NCTC13459_00817).
* Links beta-D-Glucose and D-Glucono-1,5-lactone. beta-D-Glucose + NAD+ <=> D-Glucono-1,5-lactone + NADH + H+ (R01520, EC 1.1.1.47). Catalysed by glucose 1-dehydrogenase: NCTC13459_00692.
* Links beta-D-Glucose and D-Glucono-1,5-lactone. beta-D-Glucose + NADP+ <=> D-Glucono-1,5-lactone + NADPH + H+ (R01521, EC 1.1.1.47). Catalysed by glucose 1-dehydrogenase: NCTC13459_00692.

Modules complete in this genome
* Cysteine biosynthesis, serine => cysteine (M00021)
* Citrate cycle, first carbon oxidation, oxaloacetate => 2-oxoglutarate (M00010)
* Citrate cycle, second carbon oxidation, 2-oxoglutarate => oxaloacetate (M00011)
* Glyoxylate cycle (M00012)
* Glycolysis, core module involving three-carbon compounds (M00002)
* Pentose phosphate pathway (Pentose phosphate cycle) (M00004)
* PRPP biosynthesis, ribose-5P => PRPP (M00005)
* Pentose phosphate pathway, oxidative phase, glucose-6P => ribulose-5P (M00006)
* Glycolysis (Embden-Meyerhof pathway), glucose => pyruvate (M00001)
* Pentose phosphate pathway, non-oxidative phase, fructose-6P => ribose-5P (M00007)
* Citrate cycle (TCA cycle, Krebs cycle) (M00009)
* Glycine cleavage system (M00621)
* CAM (Crassulacean acid metabolism), dark (M00168)
* Pyruvate oxidation, pyruvate => acetyl-CoA (M00307)
* CAM (Crassulacean acid metabolism), light (M00169)
